A KEGG organism pathway
Organism: Mycolicibacterium duvalii (Prokaryotes > Bacteria > Actinomycetota > Mycolicibacterium)
The steps and any description are KEGG's general ones. This genome's genes are matched to them by orthology.
Only part of this genome's gene assignments is listed here. (part 1 of 3)

Reaction sequence 1:
(1) Pyruvate <=> (S)-2-Acetolactate. (S)-2-Acetolactate + CO2 <=> 2 Pyruvate (R00226, EC 2.2.1.6). Catalysed by acetolactate synthase I/II/III large subunit: ilvB (MDUV_24020); acetolactate synthase I/III small subunit: ilvH (MDUV_24010).
(2) (S)-2-Acetolactate <=> 3-Hydroxy-3-methyl-2-oxobutanoic acid (R05071, EC 1.1.1.86). Catalysed by ketol-acid reductoisomerase: ilvC (MDUV_24000).
(3) 3-Hydroxy-3-methyl-2-oxobutanoic acid <=> (R)-2,3-Dihydroxy-3-methylbutanoate. (R)-2,3-Dihydroxy-3-methylbutanoate + NADP+ <=> 3-Hydroxy-3-methyl-2-oxobutanoic acid + NADPH + H+ (R04440, EC 1.1.1.86). Catalysed by ketol-acid reductoisomerase: ilvC.
Alternative to steps 2-3: (S)-2-Acetolactate => (R)-2,3-Dihydroxy-3-methylbutanoate. (R)-2,3-Dihydroxy-3-methylbutanoate + NADP+ <=> (S)-2-Acetolactate + NADPH + H+ (R04439, EC 1.1.1.86). Catalysed by ketol-acid reductoisomerase: ilvC.
(4) (R)-2,3-Dihydroxy-3-methylbutanoate <=> 3-Methyl-2-oxobutanoic acid. (R)-2,3-Dihydroxy-3-methylbutanoate <=> 3-Methyl-2-oxobutanoic acid + H2O (R04441, EC 4.2.1.9). Catalysed by dihydroxy-acid dehydratase: ilvD_1 (MDUV_16170), ilvD_2 (MDUV_41250).
(5) 3-Methyl-2-oxobutanoic acid <=> L-Valine. L-Valine + 2-Oxoglutarate <=> 3-Methyl-2-oxobutanoic acid + L-Glutamate (R01214, EC 2.6.1.42). Catalysed by branched-chain amino acid aminotransferase: ilvE (MDUV_08580).
(6) New starting compound: 2-Oxobutanoate <=> (S)-2-Aceto-2-hydroxybutanoate. Pyruvate + 2-Oxobutanoate <=> (S)-2-Aceto-2-hydroxybutanoate + CO2 (R08648, EC 2.2.1.6). Catalysed by acetolactate synthase I/II/III large subunit: ilvB; acetolactate synthase I/III small subunit: ilvH.
(7) (S)-2-Aceto-2-hydroxybutanoate <=> (R)-3-Hydroxy-3-methyl-2-oxopentanoate (R05069, EC 1.1.1.86). Catalysed by ketol-acid reductoisomerase: ilvC.
(8) (R)-3-Hydroxy-3-methyl-2-oxopentanoate <=> (R)-2,3-Dihydroxy-3-methylpentanoate. (R)-2,3-Dihydroxy-3-methylpentanoate + NADP+ <=> (R)-3-Hydroxy-3-methyl-2-oxopentanoate + NADPH + H+ (R05068, EC 1.1.1.86). Catalysed by ketol-acid reductoisomerase: ilvC.
(9) (R)-2,3-Dihydroxy-3-methylpentanoate <=> (S)-3-Methyl-2-oxopentanoic acid. (R)-2,3-Dihydroxy-3-methylpentanoate <=> (S)-3-Methyl-2-oxopentanoic acid + H2O (R05070, EC 4.2.1.9). Catalysed by dihydroxy-acid dehydratase: ilvD_1, ilvD_2.
(10) (S)-3-Methyl-2-oxopentanoic acid <=> L-Isoleucine. L-Isoleucine + 2-Oxoglutarate <=> (S)-3-Methyl-2-oxopentanoic acid + L-Glutamate (R02199, EC 2.6.1.42). Catalysed by branched-chain amino acid aminotransferase: ilvE.

Reaction sequence 2 (genes listed for only part of it):
(1) 5-Phospho-alpha-D-ribose 1-diphosphate <=> 1-(5-Phospho-D-ribosyl)-ATP. 1-(5-Phospho-D-ribosyl)-ATP + Diphosphate <=> ATP + 5-Phospho-alpha-D-ribose 1-diphosphate (R01071, EC 2.4.2.17). Catalysed by ATP phosphoribosyltransferase: hisG (MDUV_09450).
(2) 1-(5-Phospho-D-ribosyl)-ATP <=> Phosphoribosyl-AMP. 1-(5-Phospho-D-ribosyl)-ATP + H2O <=> Phosphoribosyl-AMP + Diphosphate (R04035, EC 3.6.1.31). Catalysed by phosphoribosyl-ATP pyrophosphohydrolase: hisE (MDUV_09440).
(3) Phosphoribosyl-AMP <=> 5-(5-Phospho-D-ribosylaminoformimino)-1-(5-phosphoribosyl)-imidazole-4-carboxamide. Phosphoribosyl-AMP + H2O <=> 5-(5-Phospho-D-ribosylaminoformimino)-1-(5-phosphoribosyl)-imidazole-4-carboxamide (R04037, EC 3.5.4.19). Catalysed by phosphoribosyl-AMP cyclohydrolase: hisI (MDUV_15380).
(4) 5-(5-Phospho-D-ribosylaminoformimino)-1-(5-phosphoribosyl)-imidazole-4-carboxamide <=> N-(5'-Phospho-D-1'-ribulosylformimino)-5-amino-1-(5''-phospho-D-ribosyl)-4-imidazolecarboxamide (R04640, EC 5.3.1.16). Catalysed by phosphoribosyl isomerase A: priA_1 (MDUV_15410).
(5) N-(5'-Phospho-D-1'-ribulosylformimino)-5-amino-1-(5''-phospho-D-ribosyl)-4-imidazolecarboxamide <=> D-erythro-1-(Imidazol-4-yl)glycerol 3-phosphate. N-(5'-Phospho-D-1'-ribulosylformimino)-5-amino-1-(5''-phospho-D-ribosyl)-4-imidazolecarboxamide + L-Glutamine <=> D-erythro-1-(Imidazol-4-yl)glycerol 3-phosphate + 1-(5'-Phosphoribosyl)-5-amino-4-imidazolecarboxamide + L-Glutamate (R04558, EC 4.3.2.10). Catalysed by imidazole glycerol-phosphate synthase subunit HisF: hisF (MDUV_15390); imidazole glycerol-phosphate synthase subunit HisH: hisH (MDUV_15420).
(6) D-erythro-1-(Imidazol-4-yl)glycerol 3-phosphate <=> 3-(Imidazol-4-yl)-2-oxopropyl phosphate. D-erythro-1-(Imidazol-4-yl)glycerol 3-phosphate <=> 3-(Imidazol-4-yl)-2-oxopropyl phosphate + H2O (R03457, EC 4.2.1.19). Catalysed by imidazoleglycerol-phosphate dehydratase: hisB (MDUV_15430).
(7) 3-(Imidazol-4-yl)-2-oxopropyl phosphate <=> L-Histidinol phosphate. L-Histidinol phosphate + 2-Oxoglutarate <=> 3-(Imidazol-4-yl)-2-oxopropyl phosphate + L-Glutamate (R03243, EC 2.6.1.9). Catalysed by histidinol-phosphate aminotransferase: hisC (MDUV_15440), pat (MDUV_46140).
(8) L-Histidinol phosphate <=> L-Histidinol. Reaction R03013.
(9) L-Histidinol <=> L-Histidinal. L-Histidinol + NAD+ <=> L-Histidinal + NADH + H+ (R03012, EC 1.1.1.23). Catalysed by histidinol dehydrogenase: hisD (MDUV_15450).
(10) L-Histidinal <=> L-Histidine. L-Histidinal + H2O + NAD+ <=> L-Histidine + NADH + H+ (R01163, EC 1.1.1.23). Catalysed by histidinol dehydrogenase: hisD.

Reaction sequence 3:
(1) D-Glyceraldehyde 3-phosphate + Pyruvate <=> 1-Deoxy-D-xylulose 5-phosphate. Pyruvate + D-Glyceraldehyde 3-phosphate <=> 1-Deoxy-D-xylulose 5-phosphate + CO2 (R05636, EC 2.2.1.7). Catalysed by 1-deoxy-D-xylulose-5-phosphate synthase: dxs (MDUV_20940).
(2) 1-Deoxy-D-xylulose 5-phosphate <=> 2-C-Methyl-D-erythritol 4-phosphate. 2-C-Methyl-D-erythritol 4-phosphate + NADP+ <=> 1-Deoxy-D-xylulose 5-phosphate + NADPH + H+ (R05688, EC 1.1.1.267). Catalysed by 1-deoxy-D-xylulose-5-phosphate reductoisomerase: dxr (MDUV_22530).
(3) 2-C-Methyl-D-erythritol 4-phosphate <=> 4-(Cytidine 5'-diphospho)-2-C-methyl-D-erythritol. 2-C-Methyl-D-erythritol 4-phosphate + CTP <=> 4-(Cytidine 5'-diphospho)-2-C-methyl-D-erythritol + Diphosphate (R05633, EC 2.7.7.60). Catalysed by 2-C-methyl-D-erythritol 4-phosphate cytidylyltransferase: ispD_1 (MDUV_05490), ispD_2 (MDUV_05500).
(4) 4-(Cytidine 5'-diphospho)-2-C-methyl-D-erythritol <=> 2-Phospho-4-(cytidine 5'-diphospho)-2-C-methyl-D-erythritol. 4-(Cytidine 5'-diphospho)-2-C-methyl-D-erythritol + ATP <=> 2-Phospho-4-(cytidine 5'-diphospho)-2-C-methyl-D-erythritol + ADP (R05634, EC 2.7.1.148). Catalysed by 4-diphosphocytidyl-2-C-methyl-D-erythritol kinase: ispE (MDUV_53490).
(5) 2-Phospho-4-(cytidine 5'-diphospho)-2-C-methyl-D-erythritol <=> 2-C-Methyl-D-erythritol 2,4-cyclodiphosphate. 2-Phospho-4-(cytidine 5'-diphospho)-2-C-methyl-D-erythritol <=> 2-C-Methyl-D-erythritol 2,4-cyclodiphosphate + CMP (R05637, EC 4.6.1.12). Catalysed by 2-C-methyl-D-erythritol 2,4-cyclodiphosphate synthase: ispF (MDUV_48800).
(6) 2-C-Methyl-D-erythritol 2,4-cyclodiphosphate <=> 1-Hydroxy-2-methyl-2-butenyl 4-diphosphate. 2-C-Methyl-D-erythritol 2,4-cyclodiphosphate + 2 Reduced ferredoxin <=> 1-Hydroxy-2-methyl-2-butenyl 4-diphosphate + H2O + 2 Oxidized ferredoxin (R08689, EC 1.17.7.1). Catalysed by (E)-4-hydroxy-3-methylbut-2-enyl-diphosphate synthase: ispG (MDUV_22510). Alternatively: 1-Hydroxy-2-methyl-2-butenyl 4-diphosphate + H2O + Oxidized flavodoxin <=> 2-C-Methyl-D-erythritol 2,4-cyclodiphosphate + Reduced flavodoxin (R10859, EC 1.17.7.3). Catalysed by (E)-4-hydroxy-3-methylbut-2-enyl-diphosphate synthase: ispG.
(7) 1-Hydroxy-2-methyl-2-butenyl 4-diphosphate <=> Isopentenyl diphosphate. 1-Hydroxy-2-methyl-2-butenyl 4-diphosphate + 2 Reduced ferredoxin + 2 H+ <=> Isopentenyl diphosphate + 2 Oxidized ferredoxin + H2O (R05884, EC 1.17.7.4). Catalysed by 4-hydroxy-3-methylbut-2-en-1-yl diphosphate reductase: ispH (MDUV_00730).
(8) Isopentenyl diphosphate <=> Dimethylallyl diphosphate (R01123, EC 5.3.3.2). Catalysed by isopentenyl-diphosphate Delta-isomerase: fni (MDUV_23540), idi (MDUV_31910).

Reaction sequence 4:
(1) L-Glutamyl-tRNA(Glu) <=> (S)-4-Amino-5-oxopentanoate. L-Glutamyl-tRNA(Glu) + NADPH + H+ <=> (S)-4-Amino-5-oxopentanoate + tRNA(Glu) + NADP+ (R04109, EC 1.2.1.70). Catalysed by glutamyl-tRNA reductase: hemA (MDUV_37270).
(2) (S)-4-Amino-5-oxopentanoate <=> 5-Aminolevulinate. 5-Aminolevulinate <=> (S)-4-Amino-5-oxopentanoate (R02272, EC 5.4.3.8). Catalysed by glutamate-1-semialdehyde 2,1-aminomutase: hemL (MDUV_37060).
(3) 5-Aminolevulinate <=> Porphobilinogen. 2 5-Aminolevulinate <=> Porphobilinogen + 2 H2O (R00036, EC 4.2.1.24). Catalysed by porphobilinogen synthase: hemB (MDUV_37240).
(4) Porphobilinogen <=> Hydroxymethylbilane. 4 Porphobilinogen + H2O <=> Hydroxymethylbilane + 4 Ammonia (R00084, EC 2.5.1.61). Catalysed by hydroxymethylbilane synthase: hemC (MDUV_37260).
(5) Hydroxymethylbilane <=> Uroporphyrinogen III. Hydroxymethylbilane <=> Uroporphyrinogen III + H2O (R03165, EC 4.2.1.75). Catalysed by uroporphyrinogen-III synthase: MDUV_40350; uroporphyrinogen III methyltransferase / synthase: hemD (MDUV_37250).
(6) Uroporphyrinogen III <=> Precorrin 2. 2 S-Adenosyl-L-methionine + Uroporphyrinogen III <=> 2 S-Adenosyl-L-homocysteine + Precorrin 2 (R03194, EC 2.1.1.107). Catalysed by uroporphyrin-III C-methyltransferase / precorrin-2 dehydrogenase / sirohydrochlorin ferrochelatase: cobA (MDUV_22260); uroporphyrinogen III methyltransferase / synthase: hemD.
(7) Precorrin 2 <=> Sirohydrochlorin. Precorrin 2 + NAD+ <=> Sirohydrochlorin + NADH + H+ (R03947, EC 1.3.1.76). Catalysed by uroporphyrin-III C-methyltransferase / precorrin-2 dehydrogenase / sirohydrochlorin ferrochelatase: cobA.
(8) Sirohydrochlorin <=> Siroheme. Siroheme + 2 H+ <=> Fe2+ + Sirohydrochlorin (R02864, EC 4.99.1.4). Catalysed by uroporphyrin-III C-methyltransferase / precorrin-2 dehydrogenase / sirohydrochlorin ferrochelatase: cobA.

Reaction sequence 5:
(1) Acetyl-CoA + Oxaloacetate <=> Citrate. Citrate + CoA <=> Acetyl-CoA + H2O + Oxaloacetate (R00351, EC 2.3.3.1). Catalysed by citrate synthase: citA (MDUV_51630), gltA (MDUV_51660).
(2) Citrate <=> cis-Aconitate. Citrate <=> cis-Aconitate + H2O (R01325, EC 4.2.1.3). Catalysed by aconitate hydratase A / 2-methylisocitrate dehydratase: acnA (MDUV_16090).
(3) cis-Aconitate <=> Isocitrate. Isocitrate <=> cis-Aconitate + H2O (R01900, EC 4.2.1.3). Catalysed by aconitate hydratase A / 2-methylisocitrate dehydratase: acnA.
(4) Isocitrate <=> Glyoxylate. Isocitrate <=> Succinate + Glyoxylate (R00479, EC 4.1.3.1). Catalysed by isocitrate/methylisocitrate lyase: aceA_1 (MDUV_11830), aceA_2 (MDUV_37620).
(5) Acetyl-CoA + Glyoxylate <=> (S)-Malate. (S)-Malate + CoA <=> Acetyl-CoA + H2O + Glyoxylate (R00472, EC 2.3.3.9). Catalysed by malate synthase: glcB (MDUV_12830).
(6) (S)-Malate <=> Oxaloacetate. (S)-Malate + NAD+ <=> Oxaloacetate + NADH + H+ (R00342, EC 1.1.1.37). Catalysed by malate dehydrogenase: mdh (MDUV_12550).

Reaction sequence 6:
(1) 3-Methyl-2-oxobutanoic acid + Acetyl-CoA <=> alpha-Isopropylmalate. alpha-Isopropylmalate + CoA <=> Acetyl-CoA + 3-Methyl-2-oxobutanoic acid + H2O (R01213, EC 2.3.3.13). Catalysed by 2-isopropylmalate synthase: leuA (MDUV_47290).
(2) alpha-Isopropylmalate <=> (2R,3S)-3-Isopropylmalate. alpha-Isopropylmalate <=> 2-Isopropylmaleate + H2O (R03968, EC 4.2.1.33). Catalysed by 3-isopropylmalate/(R)-2-methylmalate dehydratase large subunit: leuC (MDUV_23910); 3-isopropylmalate/(R)-2-methylmalate dehydratase small subunit: leuD (MDUV_23900). Then: (2R,3S)-3-Isopropylmalate <=> 2-Isopropylmaleate + H2O (R04001, EC 4.2.1.33). Catalysed by 3-isopropylmalate/(R)-2-methylmalate dehydratase large subunit: leuC; 3-isopropylmalate/(R)-2-methylmalate dehydratase small subunit: leuD.
(3) (2R,3S)-3-Isopropylmalate => 4-Methyl-2-oxopentanoate. (2R,3S)-3-Isopropylmalate + NAD+ <=> (2S)-2-Isopropyl-3-oxosuccinate + NADH + H+ (R04426, EC 1.1.1.85). Catalysed by 3-isopropylmalate dehydrogenase: leuB (MDUV_23970). Then: 4-Methyl-2-oxopentanoate + CO2 <=> (2S)-2-Isopropyl-3-oxosuccinate (R01652). Non-enzymatic.

Reaction sequence 7:
(1) Dimethylallyl diphosphate + Isopentenyl diphosphate <=> Geranyl diphosphate. Dimethylallyl diphosphate + Isopentenyl diphosphate <=> Diphosphate + Geranyl diphosphate (R01658, EC 2.5.1.1). Catalysed by geranylgeranyl diphosphate synthase, type I: MDUV_08960, MDUV_31960.
(2) Geranyl diphosphate + Isopentenyl diphosphate <=> trans,trans-Farnesyl diphosphate. Geranyl diphosphate + Isopentenyl diphosphate <=> Diphosphate + trans,trans-Farnesyl diphosphate (R02003, EC 2.5.1.10). Catalysed by geranylgeranyl diphosphate synthase, type I: MDUV_08960, MDUV_31960.
(3) trans,trans-Farnesyl diphosphate + Isopentenyl diphosphate <=> Geranylgeranyl diphosphate. trans,trans-Farnesyl diphosphate + Isopentenyl diphosphate <=> Diphosphate + Geranylgeranyl diphosphate (R02061, EC 2.5.1.29). Catalysed by geranylgeranyl diphosphate synthase, type I: MDUV_08960, MDUV_31960.

Reaction sequence 8 (genes listed for only part of it):
(1) D-Glucose 1-phosphate <=> dTDP-glucose. Reaction R02328.
(2) dTDP-glucose <=> dTDP-4-oxo-6-deoxy-D-glucose. dTDP-glucose <=> dTDP-4-oxo-6-deoxy-D-glucose + H2O (R06513, EC 4.2.1.46). Catalysed by dTDP-glucose 4,6-dehydratase: rmlB (MDUV_33680).
(3) dTDP-4-oxo-6-deoxy-D-glucose <=> dTDP-4-dehydro-beta-L-rhamnose (R06514, EC 5.1.3.13). Catalysed by dTDP-4-dehydrorhamnose 3,5-epimerase: rmlC (MDUV_33690).
(4) dTDP-4-dehydro-beta-L-rhamnose <=> dTDP-L-rhamnose. dTDP-L-rhamnose + NADP+ <=> dTDP-4-dehydro-beta-L-rhamnose + NADPH + H+ (R02777, EC 1.1.1.133). Catalysed by dTDP-4-dehydrorhamnose reductase: rmlD (MDUV_28130).

Reaction sequence 9:
(1) L-Glutamate + L-Cysteine => gamma-L-Glutamyl-L-cysteine. ATP + L-Glutamate + L-Cysteine <=> ADP + Orthophosphate + gamma-L-Glutamyl-L-cysteine (R00894, EC 6.3.2.2). Catalysed by glutamate---cysteine ligase: egtA (MDUV_47490).
(2) New starting compound: L-Histidine => Hercynine. L-Histidine + 3 S-Adenosyl-L-methionine + H+ <=> Hercynine + 3 S-Adenosyl-L-homocysteine (R01169, EC 2.1.1.44). Catalysed by L-histidine Nalpha-methyltransferase: egtD (MDUV_47520).
(3) gamma-L-Glutamyl-L-cysteine + Hercynine => gamma-L-Glutamyl-S-(hercyn-2-yl)-L-cysteine S-oxide. Hercynine + gamma-L-Glutamyl-L-cysteine + Oxygen <=> gamma-L-Glutamyl-S-(hercyn-2-yl)-L-cysteine S-oxide + H2O (R11013, EC 1.14.99.50). Catalysed by gamma-glutamyl hercynylcysteine S-oxide synthase: egtB (MDUV_47500).
(4) gamma-L-Glutamyl-S-(hercyn-2-yl)-L-cysteine S-oxide => S-(Hercyn-2-yl)-L-cysteine S-oxide. gamma-L-Glutamyl-S-(hercyn-2-yl)-L-cysteine S-oxide + H2O <=> S-(Hercyn-2-yl)-L-cysteine S-oxide + L-Glutamate (R11021, EC 3.5.1.118). Catalysed by gamma-glutamyl hercynylcysteine S-oxide hydrolase: egtC (MDUV_47510).
(5) S-(Hercyn-2-yl)-L-cysteine S-oxide => Ergothioneine. S-(Hercyn-2-yl)-L-cysteine S-oxide + Reduced acceptor <=> Ergothioneine + Pyruvate + Ammonia + Acceptor (R11023, EC 4.4.1.36). Catalysed by hercynylcysteine S-oxide lyase: egtE (MDUV_47530).

Reaction sequence 10 (genes listed for only part of it):
(1) L-Glutamate <=> L-Glutamyl-tRNA(Glu). tRNA(Glu) + L-Glutamate + ATP <=> L-Glutamyl-tRNA(Glu) + Diphosphate + AMP (R05578, EC 6.1.1.17). Catalysed by glutamyl-tRNA synthetase: gltX_1 (MDUV_23930), gltX_2 (MDUV_46700).
(2) L-Glutamyl-tRNA(Glu) <=> (S)-4-Amino-5-oxopentanoate. Reaction R04109 (hemA), as in step 1 of reaction sequence 4.
(3) (S)-4-Amino-5-oxopentanoate <=> 5-Aminolevulinate. Reaction R02272 (hemL), as in step 2 of reaction sequence 4.
(4) 5-Aminolevulinate <=> Porphobilinogen. Reaction R00036 (hemB), as in step 3 of reaction sequence 4.
(5) Porphobilinogen <=> Hydroxymethylbilane. Reaction R00084 (hemC), as in step 4 of reaction sequence 4.
(6) Hydroxymethylbilane <=> Uroporphyrinogen III. Reaction R03165 (MDUV_40350, hemD), as in step 5 of reaction sequence 4.
(7) Uroporphyrinogen III <=> Coproporphyrinogen III. Uroporphyrinogen III <=> Coproporphyrinogen III + 4 CO2 (R03197, EC 4.1.1.37). Catalysed by uroporphyrinogen decarboxylase: hemE (MDUV_20890).
(8) Coproporphyrinogen III <=> Protoporphyrinogen IX. Reaction R03220 or R06895.
(9) Protoporphyrinogen IX <=> Protoporphyrin. Protoporphyrinogen IX + 3 Oxygen <=> Protoporphyrin + 3 Hydrogen peroxide (R03222, EC 1.3.3.4). Catalysed by protoporphyrinogen/coproporphyrinogen III oxidase: hemG (MDUV_20880).
(10) Protoporphyrin <=> Heme. Protoporphyrin + Fe2+ <=> Heme + 2 H+ (R00310, EC 4.98.1.1). Catalysed by protoporphyrin/coproporphyrin ferrochelatase: hemH (MDUV_16000).

Reaction sequence 11 (genes listed for only part of it):
(1) GTP <=> 2,5-Diamino-6-(5-phospho-D-ribosylamino)pyrimidin-4(3H)-one. GTP + 4 H2O <=> Formate + 2,5-Diamino-6-(5-phospho-D-ribosylamino)pyrimidin-4(3H)-one + 2 Orthophosphate (R00425, EC 3.5.4.25). Catalysed by 3,4-dihydroxy 2-butanone 4-phosphate synthase / GTP cyclohydrolase II: ribBA (MDUV_16700).
(2) 2,5-Diamino-6-(5-phospho-D-ribosylamino)pyrimidin-4(3H)-one <=> 5-Amino-6-(5'-phosphoribosylamino)uracil. 2,5-Diamino-6-(5-phospho-D-ribosylamino)pyrimidin-4(3H)-one + H2O <=> 5-Amino-6-(5'-phosphoribosylamino)uracil + Ammonia (R03459, EC 3.5.4.26). Catalysed by diaminohydroxyphosphoribosylaminopyrimidine deaminase / 5-amino-6-(5-phosphoribosylamino)uracil reductase: ribD (MDUV_16750).
(3) 5-Amino-6-(5'-phosphoribosylamino)uracil <=> 5-Amino-6-(5'-phospho-D-ribitylamino)uracil. 5-Amino-6-(5'-phospho-D-ribitylamino)uracil + NADP+ <=> 5-Amino-6-(5'-phosphoribosylamino)uracil + NADPH + H+ (R03458, EC 1.1.1.193). Catalysed by diaminohydroxyphosphoribosylaminopyrimidine deaminase / 5-amino-6-(5-phosphoribosylamino)uracil reductase: ribD.
(4) 5-Amino-6-(5'-phospho-D-ribitylamino)uracil <=> 5-Amino-6-(1-D-ribitylamino)uracil. Reaction R07280.
(5) New starting compound: D-Ribulose 5-phosphate <=> L-3,4-Dihydroxybutan-2-one 4-phosphate. D-Ribulose 5-phosphate <=> L-3,4-Dihydroxybutan-2-one 4-phosphate + Formate (R07281, EC 4.1.99.12). Catalysed by 3,4-dihydroxy 2-butanone 4-phosphate synthase / GTP cyclohydrolase II: ribBA.
(6) 5-Amino-6-(1-D-ribitylamino)uracil + L-3,4-Dihydroxybutan-2-one 4-phosphate <=> 6,7-Dimethyl-8-(D-ribityl)lumazine. 5-Amino-6-(1-D-ribitylamino)uracil + L-3,4-Dihydroxybutan-2-one 4-phosphate <=> 6,7-Dimethyl-8-(D-ribityl)lumazine + 2 H2O + Orthophosphate (R04457, EC 2.5.1.78). Catalysed by 6,7-dimethyl-8-ribityllumazine synthase: ribE_1 (MDUV_16690).
(7) 6,7-Dimethyl-8-(D-ribityl)lumazine <=> Riboflavin. 2 6,7-Dimethyl-8-(D-ribityl)lumazine <=> Riboflavin + 5-Amino-6-(1-D-ribitylamino)uracil (R00066, EC 2.5.1.9). Catalysed by riboflavin synthase: ribE_2 (MDUV_16710).
(8) Riboflavin <=> FMN. ATP + Riboflavin <=> ADP + FMN (R00549, EC 2.7.1.26). Catalysed by riboflavin kinase / FMN adenylyltransferase: ribF (MDUV_21990).
(9) FMN <=> FAD. ATP + FMN <=> Diphosphate + FAD (R00161, EC 2.7.7.2). Catalysed by riboflavin kinase / FMN adenylyltransferase: ribF.

Reaction sequence 12 (genes listed for only part of it):
(1) L-Aspartate <=> 4-Phospho-L-aspartate. ATP + L-Aspartate <=> ADP + 4-Phospho-L-aspartate (R00480, EC 2.7.2.4). Catalysed by aspartate kinase: ask (MDUV_47350).
(2) 4-Phospho-L-aspartate <=> L-Aspartate 4-semialdehyde. L-Aspartate 4-semialdehyde + Orthophosphate + NADP+ <=> 4-Phospho-L-aspartate + NADPH + H+ (R02291, EC 1.2.1.11). Catalysed by aspartate-semialdehyde dehydrogenase: asd (MDUV_47360).
(3) L-Aspartate 4-semialdehyde <=> (2S,4S)-4-Hydroxy-2,3,4,5-tetrahydrodipicolinate. L-Aspartate 4-semialdehyde + Pyruvate <=> (2S,4S)-4-Hydroxy-2,3,4,5-tetrahydrodipicolinate + H2O (R10147, EC 4.3.3.7). Catalysed by 4-hydroxy-tetrahydrodipicolinate synthase: dapA (MDUV_21750).
(4) (2S,4S)-4-Hydroxy-2,3,4,5-tetrahydrodipicolinate <=> 2,3,4,5-Tetrahydrodipicolinate. 2,3,4,5-Tetrahydrodipicolinate + NAD+ + H2O <=> (2S,4S)-4-Hydroxy-2,3,4,5-tetrahydrodipicolinate + NADH + H+ (R04198, EC 1.17.1.8). Catalysed by 4-hydroxy-tetrahydrodipicolinate reductase: dapB_1 (MDUV_07850), dapB_5 (MDUV_21870). Alternatively: 2,3,4,5-Tetrahydrodipicolinate + NADP+ + H2O <=> (2S,4S)-4-Hydroxy-2,3,4,5-tetrahydrodipicolinate + NADPH + H+ (R04199, EC 1.17.1.8). Catalysed by 4-hydroxy-tetrahydrodipicolinate reductase: dapB_1, dapB_5.
(5) 2,3,4,5-Tetrahydrodipicolinate <=> LL-2,6-Diaminoheptanedioate. Reaction R07613.
(6) LL-2,6-Diaminoheptanedioate <=> meso-2,6-Diaminoheptanedioate (R02735, EC 5.1.1.7). Catalysed by diaminopimelate epimerase: dapF (MDUV_21410).
(7) meso-2,6-Diaminoheptanedioate <=> L-Lysine. meso-2,6-Diaminoheptanedioate <=> L-Lysine + CO2 (R00451, EC 4.1.1.20). Catalysed by diaminopimelate decarboxylase: lysA (MDUV_03190).

Reaction sequence 13 (genes listed for only part of it):
(1) Chorismate <=> Isochorismate (R01717, EC 5.4.4.2). Catalysed by isochorismate synthase: entC (MDUV_27520).
(2) Isochorismate <=> 2-Succinyl-5-enolpyruvyl-6-hydroxy-3-cyclohexene-1-carboxylate. Isochorismate + 2-Oxoglutarate <=> 2-Succinyl-5-enolpyruvyl-6-hydroxy-3-cyclohexene-1-carboxylate + CO2 (R08165, EC 2.2.1.9). Catalysed by 2-succinyl-5-enolpyruvyl-6-hydroxy-3-cyclohexene-1-carboxylate synthase: menD (MDUV_36360).
(3) 2-Succinyl-5-enolpyruvyl-6-hydroxy-3-cyclohexene-1-carboxylate <=> (1R,6R)-6-Hydroxy-2-succinylcyclohexa-2,4-diene-1-carboxylate. Reaction R08166.
(4) (1R,6R)-6-Hydroxy-2-succinylcyclohexa-2,4-diene-1-carboxylate <=> 2-Succinylbenzoate. 2-Succinylbenzoate + H2O <=> (1R,6R)-6-Hydroxy-2-succinylcyclohexa-2,4-diene-1-carboxylate (R04031, EC 4.2.1.113). Catalysed by o-succinylbenzoate synthase: menC_1 (MDUV_11840), menC_2 (MDUV_36430).
(5) 2-Succinylbenzoate <=> 2-Succinylbenzoyl-CoA. Reaction R04030.
(6) 2-Succinylbenzoyl-CoA <=> 1,4-Dihydroxy-2-naphthoyl-CoA. 2-Succinylbenzoyl-CoA <=> 1,4-Dihydroxy-2-naphthoyl-CoA + H2O (R07263, EC 4.1.3.36). Catalysed by naphthoate synthase: menB (MDUV_36720).
(7) 1,4-Dihydroxy-2-naphthoyl-CoA <=> 1,4-Dihydroxy-2-naphthoate. 1,4-Dihydroxy-2-naphthoyl-CoA + H2O <=> 1,4-Dihydroxy-2-naphthoate + CoA (R07262, EC 3.1.2.28). Catalysed by 1,4-dihydroxy-2-naphthoyl-CoA hydrolase: MDUV_12710.
(8) 1,4-Dihydroxy-2-naphthoate + all-trans-Polyprenyl diphosphate <=> Demethylmenaquinol. all-trans-Polyprenyl diphosphate + 1,4-Dihydroxy-2-naphthoate <=> Demethylmenaquinol + Diphosphate + CO2 (R10757, EC 2.5.1.74). Catalysed by 1,4-dihydroxy-2-naphthoate polyprenyltransferase: menA (MDUV_36910).
(9) Demethylmenaquinol <=> Menaquinol. Demethylmenaquinol + S-Adenosyl-L-methionine <=> Menaquinol + S-Adenosyl-L-homocysteine (R09736, EC 2.1.1.163). Catalysed by demethylmenaquinone methyltransferase / 2-methoxy-6-polyprenyl-1,4-benzoquinol methylase: menG (MDUV_36310).

Reaction sequence 14 (genes listed for only part of it):
(1) Phosphoenolpyruvate + D-Erythrose 4-phosphate <=> 2-Dehydro-3-deoxy-D-arabino-heptonate 7-phosphate. Phosphoenolpyruvate + D-Erythrose 4-phosphate + H2O <=> 2-Dehydro-3-deoxy-D-arabino-heptonate 7-phosphate + Orthophosphate (R01826, EC 2.5.1.54). Catalysed by 3-deoxy-7-phosphoheptulonate synthase: aroG (MDUV_08920), MDUV_32700.
(2) 2-Dehydro-3-deoxy-D-arabino-heptonate 7-phosphate <=> 3-Dehydroquinate. 2-Dehydro-3-deoxy-D-arabino-heptonate 7-phosphate <=> 3-Dehydroquinate + Orthophosphate (R03083, EC 4.2.3.4). Catalysed by 3-dehydroquinate synthase: aroB (MDUV_17040).
(3) 3-Dehydroquinate <=> 3-Dehydroshikimate. 3-Dehydroquinate <=> 3-Dehydroshikimate + H2O (R03084, EC 4.2.1.10). Catalysed by 3-dehydroquinate dehydratase II: aroQ (MDUV_27550).
(4) 3-Dehydroshikimate <=> Shikimate. Reaction R02413.
(5) Shikimate <=> Shikimate 3-phosphate. Reaction R02412.
(6) Shikimate 3-phosphate <=> 5-O-(1-Carboxyvinyl)-3-phosphoshikimate. Phosphoenolpyruvate + Shikimate 3-phosphate <=> Orthophosphate + 5-O-(1-Carboxyvinyl)-3-phosphoshikimate (R03460, EC 2.5.1.19). Catalysed by 3-phosphoshikimate 1-carboxyvinyltransferase: aroA (MDUV_27680).
(7) 5-O-(1-Carboxyvinyl)-3-phosphoshikimate <=> Chorismate. 5-O-(1-Carboxyvinyl)-3-phosphoshikimate <=> Chorismate + Orthophosphate (R01714, EC 4.2.3.5). Catalysed by chorismate synthase: aroC (MDUV_17060).

Reaction sequence 15 (genes listed for only part of it):
(1) Chorismate <=> Anthranilate. Chorismate + Ammonia <=> Anthranilate + Pyruvate + H2O (R00985, EC 4.1.3.27). Catalysed by anthranilate synthase component I: trpE (MDUV_15360). Alternatively: Chorismate + L-Glutamine <=> Anthranilate + Pyruvate + L-Glutamate (R00986, EC 4.1.3.27). Catalysed by anthranilate synthase component I: trpE.
(2) Anthranilate <=> N-(5-Phospho-D-ribosyl)anthranilate. Reaction R01073.
(3) N-(5-Phospho-D-ribosyl)anthranilate <=> 1-(2-Carboxyphenylamino)-1-deoxy-D-ribulose 5-phosphate (R03509, EC 5.3.1.24). Catalysed by phosphoribosyl isomerase A: priA_1.
(4) 1-(2-Carboxyphenylamino)-1-deoxy-D-ribulose 5-phosphate <=> Indoleglycerol phosphate. 1-(2-Carboxyphenylamino)-1-deoxy-D-ribulose 5-phosphate <=> Indoleglycerol phosphate + CO2 + H2O (R03508, EC 4.1.1.48). Catalysed by indole-3-glycerol phosphate synthase: trpC (MDUV_15340).
(5) Indoleglycerol phosphate <=> L-Tryptophan. L-Serine + Indoleglycerol phosphate <=> L-Tryptophan + D-Glyceraldehyde 3-phosphate + H2O (R02722, EC 4.2.1.20). Catalysed by tryptophan synthase alpha chain: trpA (MDUV_15320); tryptophan synthase beta chain: trpB (MDUV_15330).

Reaction sequence 16 (genes listed for only part of it):
(1) D-Glucose 1-phosphate <=> ADP-glucose. ATP + D-Glucose 1-phosphate <=> Diphosphate + ADP-glucose (R00948, EC 2.7.7.27). Catalysed by glucose-1-phosphate adenylyltransferase: glgC (MDUV_02160).
(2) ADP-glucose <=> Amylose. Reaction R02421.
(3) Amylose <=> Starch (R02110, EC 2.4.1.18). Catalysed by 1,4-alpha-glucan branching enzyme: glgB (MDUV_03670).
(4) Starch <=> Maltodextrin. Starch + n H2O <=> (n+1) Maltodextrin (R11261, EC 3.2.1.68). Catalysed by isoamylase: glgX_1 (MDUV_15620), glgX-1 (MDUV_29860), glgX_2 (MDUV_45060).

Name of this pathway: Biosynthesis of secondary metabolites - Mycolicibacterium duvalii
KEGG pathway mdu01110
Class: Pathway map
